Nitrogen metabolism in Clostridium perfringens ATCC 13124
Subsystem of Clostridium_perfringens_ATCC_13124_SEED_model (Waschina/gapseqEval), a genome-scale metabolic model of Clostridium perfringens ATCC 13124. It holds 5 reactions and 3 genes.
The model file names no subsystems; reactions are grouped by the subsystem or pathway that their identifiers have in BiGG, VMH, KEGG or MetaCyc, so a group may be only a fragment of its pathway.

reaction | equation | compartment | EC | gene rule | PMID
rxn00109_c0: ammonia NAD plus oxidoreductase | H2O + NAD + NH3 <-> NADH + 2 H+ + Hydroxylamine | cytosol_0 | 1.7.1.10, 1.7.99.1 | fig|195103.10.peg.2789 | -
rxn03978_c0: ammonia:ferricytochrome-c oxidoreductase | 6 Cytochrome c3+ + 2 H2O + NH3 -> 6 Cytochrome c2+ + Nitrite + 8 H+ | cytosol_0 | 1.7.2.2 | unknown gene | -
rxn00568_c0: ammonium-hydroxide:NADP+ oxidoreductase | 3 NADH + 5 H+ + Nitrite -> 2 H2O + 3 NAD + NH3 | cytosol_0 | 1.6.6.-, 1.7.1.15, 1.7.1.4 | fig|195103.10.peg.1996 or fig|195103.10.peg.1995 | -
rxn00569_c0: Nitrite reductase NADPH | 3 NADPH + 5 H+ + Nitrite -> 2 H2O + 3 NADP + NH3 | cytosol_0 | 1.7.1.4 | fig|195103.10.peg.1996 or fig|195103.10.peg.1995 | -
rxn05893_c0: Ammonia:ferredoxin oxidoreductase | Nitrite + 6 Reducedferredoxin + 8 H+ -> NH3 + 2 H2O + 6 Oxidizedferredoxin | cytosol_0 | 1.7.7.1 | unknown gene | -